407148.6 (emmamglass/PATHGENN), a genome-scale metabolic model of Campylobacter jejuni subsp. jejuni 81116: subsystems with one or two reactions
The model file names no subsystems; reactions are grouped by the subsystem or pathway that their identifiers have in BiGG, VMH, KEGG or MetaCyc, so a group may be only a fragment of its pathway.
Identifiers like cjj:CJJ81176_0297 are KEGG genes, often of other species, which seem to stand in for this genome's matching genes.

- 2-Hydroxy-5-methyl-cis,cis-muconate ⇌ 2-Oxo-5-methyl-cis-muconate in the cytosol. 2-Hydroxy-5-Methyl-Cis,Cis-Muconate 2-Oxo-5-Methyl-Cis-Muconate Isomerase (EC 5.3.2.-), encoded by cjj:CJJ81176_0297 or cje:Cj1255.
Subsystem: Xylene degradation

- PACT + NH3 → Benzyl cyanide + 2 H2O + H+ in the cytosol. NIT2 (NITRILASE 2) (EC 3.5.5.1), encoded by cju:C8J_0997.
- Acrylamide + H2O → Acrylate + NH3 in the cytosol. Acrylamidase (EC 3.5.1.4), encoded by lagg:B0E33_10030 or vei:Veis_0353.
Subsystem: Styrene degradation

- 3-Phosphonopyruvate → Phosphoenolpyruvate + H+ in the cytosol. Phosphoenolpyruvate 2,3-phosphonomutase (EC 5.4.2.9), encoded by nja:NSJP_1710 or cju:C8J_1331.
- H+ + 3-Phosphonopyruvate → Phosphonoacetaldehyde + CO2 in the cytosol. 3-phosphonopyruvate carboxy-lyase (EC 4.1.1.82), encoded by cju:C8J_1330.
Subsystem: Phosphonate and phosphinate metabolism

- NADPH + FMN + H+ ⇌ NADP + FMNH2 in the cytosol. FMN reductase (EC 1.5.1.-, 1.5.1.29, 1.5.1.38), encoded by arh:AHiyo8_35660.
Subsystem: Butirosin and neomycin biosynthesis

- Molybdopterin + ATP ⇌ 5'-O-{[({[(5aR,8R,9aR)-2-amino-4-oxo-6-sulfanyl-7-sulfido-3,5,5a,8,9a,10-hexahydro-4H-pyrano[3,2-g]pteridin-8-yl]methoxy}phosphinato)oxy]phosphinato}adenosine + PPi in the cytosol. ATP:molybdopterin adenylyltransferase (EC 2.7.7.75), encoded by cju:C8J_0692.
- Molybdate + 5'-O-{[({[(5aR,8R,9aR)-2-amino-4-oxo-6-sulfanyl-7-sulfido-3,5,5a,8,9a,10-hexahydro-4H-pyrano[3,2-g]pteridin-8-yl]methoxy}phosphinato)oxy]phosphinato}adenosine + H+ ⇌ Mo-molybdopterin + H2O + AMP in the cytosol. Adenylyl-Molybdopterin:Molybdate Molybdate Transferase (Amp-Forming) (EC 2.10.1.1), encoded by iva:Isova_2221 or cju:C8J_0804 or cju:C8J_1422 or fpl:Ferp_1948 or aai:AARI_04680 or pds:CAY62_06185.
Subsystem: molybdenum cofactor biosynthesis

- 3-Oxostearoyl-CoA + NADPH + H+ ⇌ 3-Hydroxystearoyl-CoA + NADP in the cytosol. rxn07573 (EC 1.1.1.-), encoded by cju:C8J_0410 or pmx:PERMA_1399.
Subsystem: Biosynthesis of unsaturated fatty acids

- 4-Coumarate + H+ → 4-Vinylphenol + CO2 in the cytosol. phenylacrylic acid decarboxylase (EC 4.1.1.-), encoded by cju:C8J_0719.
- Caffeate + H+ → 3,4-Dihydroxystyrene + CO2 in the cytosol. rxn02415 (EC 4.1.1.-), encoded by cju:C8J_0719.
Subsystem: Phenylpropanoid biosynthesis

- 5-Fluoromuconolactone + H2O ⇌ F- + 2 H+ + Maleylacetate in the cytosol. 5-fluoromuconolactone lactonohydrolase (EC 3.1.1.45), encoded by xba:C7S18_18470.
- 4-Fluoromuconolactone + H2O ⇌ 2 H+ + F- + Maleylacetate in the cytosol. 4-fluoromuconolactone lactonohydrolase (EC 3.1.1.45), encoded by xba:C7S18_18470.
Subsystem: Fluorobenzoate degradation

- 2-Chloro-5-methyl-cis-dienelactone + H2O ⇌ 2-Chloro-5-methylmaleylacetate + H+ in the cytosol. Dienelactone Hydrolase (EC 3.1.1.45), encoded by xba:C7S18_18470.
- 3-Chloro-2-methylmaleylacetate + H+ → 3-Chloro-2-methyldienelactone + H2O in the cytosol. Dienelactone Hydrolase (EC 3.1.1.45), encoded by xba:C7S18_18470.
Subsystem: Toluene degradation

- UDPglucuronate + H+ → UDP-xylose + CO2 in the cytosol. Udp-Glucuronate Decarboxylase (EC 4.1.1.35), encoded by cju:C8J_1346.
- UDPglucuronate ⇌ UDPgalacturonate in the cytosol. UDP glucuronic epimerase (EC 5.1.3.6), encoded by deo:CAY53_10930.
Subsystem: Starch and sucrose metabolism

- ATP + CoA + Propionate → Propionyl-CoA + PPi + AMP + H+ in the cytosol. Propionate--Coa Ligase (EC 6.2.1.1, 6.2.1.17), encoded by cju:C8J_1436.
Subsystem: beta-alanine biosynthesis II

- Ethyne + H2O + ATP + H+ + Reducedferredoxin ⇌ Ethylene + ADP + Phosphate + Oxidizedferredoxin in the cytosol. Reduced Ferredoxin:Acetylene Oxidoreductase (Atp-Hydrolysing) (EC 1.18.6.1), encoded by ctyk:CTK_C16040 or mae:Maeo_0506.
- cis-3-Chloro-2-propene-1-ol + NAD ⇌ cis-3-Chloroallyl aldehyde + NADH + H+ in the cytosol. cis-3-Chloro-2-propene-1-ol:NAD+ oxidoreductase (EC 1.1.1.1), encoded by afc:AFAEC_0067 or xyl:ET495_11770.
Subsystem: Chloroalkane and chloroalkene degradation

- UDP-glucose ⇌ UDP-galactose in the cytosol. 4-epimerase (EC 5.1.3.2), encoded by cju:C8J_1344 or cju:C8J_1071.
- UDP-galactose ⇌ UDP-D-galacto-1,4-furanose in the cytosol. UDP-D-galactopyranose furanomutase (EC 5.4.99.9), encoded by cju:C8J_1343.
Subsystem: Galactose metabolism

- L-Aspartate + H+ → beta-Alanine + CO2 in the cytosol. L-Aspartate 1-Carboxy-Lyase (Beta-Alanine-Forming) (EC 4.1.1.11, 4.1.1.15), encoded by hey:MWE_1561 or cje:Cj0296c.
- Pantoate + ATP + beta-Alanine → PAN + PPi + AMP + 2 H+ in the cytosol. Pantoate:Beta-Alanine Ligase (Amp-Forming) (EC 6.3.2.1), encoded by cje:Cj0297c.
Subsystem: beta-Alanine metabolism

- Glu-tRNA(Gln) + H2O + ATP + L-Glutamine ⇌ Gln-tRNA(Gln) + ADP + Phosphate + L-Glutamate + H+ in the cytosol. Glu-Trna(Gln):L-Glutamine Amido-Ligase(Adp-Forming) (EC 6.3.5.7), encoded by cju:C8J_1141 or cju:C8J_1000 or cjj:CJJ81176_0421.
- Asn-tRNA(Asn) + ADP + Phosphate + L-Glutamate + 2 H+ ⇌ Asp-tRNA(Asn) + H2O + ATP + L-Glutamine in the cytosol. Asp-tRNA(Asn):L-glutamine amido-ligase (ADP-forming) (EC 6.3.5.6), encoded by cju:C8J_1141 or cju:C8J_1000 or cjj:CJJ81176_0421.
Subsystem: Aminoacyl-tRNA biosynthesis

- Itaconate + ATP + CoA ⇌ Itaconyl-CoA + ADP + Phosphate in the cytosol. Itaconate--CoA ligase (ADP-forming) (EC 6.2.1.5), encoded by cju:C8J_0494 or cjj:CJJ81176_0559.
Subsystem: C5-Branched dibasic acid metabolism

- NH3 + Toxopyrimidine → (4-amino-2-methylpyrimidin-5-yl)methanaminium + H2O + H+ in the cytosol. 4-amino-5-aminomethyl-2-methylpyrimidine aminohydrolase (EC 3.5.99.2), encoded by cju:C8J_0415.
Subsystem: base-degraded thiamine salvage

- Chloral hydrate + NADH + H+ ⇌ Trichloroethanol + H2O + NAD in the cytosol. Trichloroethanol:NAD+ oxidoreductase (EC 1.1.1.1), encoded by afc:AFAEC_0067 or xyl:ET495_11770.
Subsystem: Metabolism of xenobiotics by cytochrome P450

- (2-Naphthyl)methanol + NAD ⇌ 2-Naphthaldehyde + NADH + H+ in the cytosol. Alcohol:Nad+ Oxidoreductase (EC 1.1.1.1), encoded by afc:AFAEC_0067 or xyl:ET495_11770.
- 1-Naphthalenemethanol + NAD ⇌ 1-Naphthaldehyde + NADH + H+ in the cytosol. 1-Hydroxymethylnaphthalene:Nad+ Oxidoreductase (EC 1.1.1.1), encoded by afc:AFAEC_0067 or xyl:ET495_11770.
Subsystem: Naphthalene degradation

- 1-Alcohol + NAD ⇌ NADH + H+ + RCHO in the cytosol. primary_alcohol:NAD+ oxidoreductase (EC 1.1.1.1, 1.1.1.71), encoded by afc:AFAEC_0067 or xyl:ET495_11770.
Subsystem: Fatty Acid Degradation

- 3,4-Dihydroxymandelaldehyde + NADH + H+ ⇌ 3,4-Dihydroxyphenylethyleneglycol + NAD in the cytosol. 3,4-Dihydroxyphenylglycolaldehyde Reductase (EC 1.1.1.1), encoded by afc:AFAEC_0067 or xyl:ET495_11770.
- 3-Fumarylpyruvate + H2O → Pyruvate + H+ + Fumarate in the cytosol. 3-Fumarylpyruvate Fumarylhydrolase (EC 3.7.1.-, 3.7.1.20, 3.7.1.5), encoded by gsr:GS3922_09205.
Subsystem: Tyrosine metabolism

- Retinol + NAD ⇌ Retinal + NADH + H+ in the cytosol. Retinol Dehydrogenase (EC 1.1.1.1, 1.1.1.105), encoded by afc:AFAEC_0067 or xyl:ET495_11770.
Subsystem: Retinol metabolism

- L-Gulonolactone + H2O ⇌ Gulonate + H+ in the cytosol. L-Gulono-1,4-lactone lactonohydrolase (EC 3.1.1.17, 3.1.1.25), encoded by ala:BFG52_08580.
- L-Ascorbate 6-phosphate + H2O ⇌ 3-keto-L-gulonate-6-phosphate in the cytosol. L-ascorbate 6-phosphate lactonase (EC 3.1.1.-), encoded by slg:SLGD_01534.
Subsystem: Ascorbate and aldarate metabolism

- 2-Oxepanone + H2O → 6-Hydroxyhexanoate + H+ in the cytosol. epsilon-Caprolactone lactonohydrolase (EC 3.1.1.-, 3.1.1.17), encoded by ala:BFG52_08580.
Subsystem: Caprolactam degradation

- Aminofructose 6-phosphate + ribose-5-phosphate ⇌ Iminoerythrose 4-phosphate + Sedoheptulose7-phosphate in the cytosol. 1-deoxy-1-imino-D-erythrose 4-phosphate synthase (EC 2.2.1.1), encoded by cju:C8J_1547.
Subsystem: Biosynthesis of ansamycins

- D-fructose-6-phosphate + Glyceraldehyde3-phosphate ⇌ D-Xylulose5-phosphate + D-Erythrose4-phosphate in the cytosol. Transketolase, Putative (EC 2.2.1.1), encoded by cju:C8J_1547.
- Glycerone-phosphate + D-Erythrose4-phosphate ⇌ Sedoheptulose 1,7-bisphosphate in the cytosol. Sedoheptulose 1,7-Bisphosphate D-Glyceraldehyde-3-Phosphate-Lyase (EC 4.1.2.-, 4.1.2.13), encoded by cju:C8J_0559.
Subsystem: Carbon fixation in photosynthetic organisms

- D-Ribulose5-phosphate ⇌ D-Arabinose5-phosphate in the cytosol. D-Arabinose-5-Phosphate Aldose-Ketose-Isomerase (EC 5.3.1.13), encoded by cju:C8J_1350.
Subsystem: superpathway of (Kdo)2-lipid A biosynthesis

- 1-Radyl-2-acyl-sn-glycero-3-phosphocholine + H2O ⇌ 1-Alkyl-sn-glycero-3-phosphocholine + Carboxylic acid + H+ in the cytosol. Plasmanylcholine 2-acylhydrolase (EC 3.1.1.4), encoded by cju:C8J_1267.
- Plasmenylethanolamine + H2O ⇌ 1-Alkenylglycerophosphoethanolamine + Carboxylic acid + H+ in the cytosol. Plasmenylethanolamine 2-acylhydrolase (EC 3.1.1.4), encoded by cju:C8J_1267.
Subsystem: Ether lipid metabolism

- 6-Thioinosine 5'-monophosphate + H2O + NAD ⇌ 6-Thioxanthine 5'-monophosphate + NADH + H+ in the cytosol. 6-thioinosine 5'-monophosphate:NAD+ oxidoreductase (EC 1.1.1.205), encoded by net:Neut_2250 or cju:C8J_0999.
- H2O + ATP + L-Glutamine + 6-Thioxanthine 5'-monophosphate ⇌ 6-Thioguanosine monophosphate + PPi + AMP + L-Glutamate + 3 H+ in the cytosol. 6-Thioxanthine 5'-Monophosphate:L-Glutamine Amido-Ligase (Amp-Forming) (EC 6.3.5.2), encoded by cju:C8J_1191.
Subsystem: Drug metabolism - other enzymes

- CMP-KDO + kdo2-lipid iva ⇌ Kdo3-lipid IVA + CMP + H+ in the cytosol. Cmp-3-Deoxy-D-Manno-Oct-2-Ulosonate:(Kdo)2-Lipid Iva 3-Deoxy-D-Manno-Oct-2-Ulosonate Transferase [(2->8) Glycosidic Bond-Forming] (EC 2.4.99.14), encoded by ntn:D5366_02860 or cju:C8J_0674 or hhl:Halha_2401.
Subsystem: Kdo transfer to lipid IVA III (Chlamydia)

- UTP + Glucose-1-phosphate ⇌ PPi + UDP-glucose in the cytosol. GALU (EC 2.7.7.9), encoded by cju:C8J_1435.
Subsystem: Pentose and glucuronate interconversions

- dTDP-3-oxo-4,6-dideoxy-D-glucose + L-Glutamate ⇌ dTDP-3-amino-3,4,6-trideoxy-D-glucose + 2-Oxoglutarate in the cytosol. Dtdp-3-Amino-3,4,6-Trideoxy-D-Glucose:2-Oxoglutarate Aminotransferase (EC 2.6.1.-), encoded by acti:UA75_17820.
Subsystem: Polyketide sugar unit biosynthesis

- H+ + H2CO3 ⇌ H2O + CO2 in the cytosol. Carbonic acid hydro-lyase (EC 4.2.1.1), encoded by cje:Cj0237.
Subsystem: cyanate degradation

- H2O + H+ + 5-Methylthioadenosine ⇌ 5'-Deoxy-5'-methylthioinosine + NH3 in the cytosol. S-Methyl-5'-Thioadenosine Amidohydrolase (EC 3.5.4.31), encoded by mvn:Mevan_0800.
Subsystem: S-methyl-5'-thioadenosine degradation III

- O-Acetyl-L-serine + Selenide ⇌ Selenocysteine + Acetate in the cytosol. O3-Acetyl-L-serine acetate-lyase (adding hydrogen sulfide) (EC 2.5.1.47), encoded by cju:C8J_0848.
Subsystem: superpathway of seleno-compound metabolism

- L-2,4-Diaminobutyrate + 2 N5-formyl-N5-hydroxy-L-ornithine + 11 ATP + L-Glutamate + L-Lysine + L-Arginine + 2 L-Serine + L-Tyrosine + 2 L-Threonine ⇌ ferribactin + H2O + 11 PPi + 11 AMP + 22 H+ in the cytosol. rxn42091_c, no gene assigned.
- 2 N5-formyl-N5-hydroxy-L-ornithine + L-Glutamate + L-Lysine + L-Arginine + 2 L-Serine + L-Tyrosine + 2 L-Threonine + L-2,4-Diaminobutyrate ⇌ ferribactin + 12 H2O in the cytosol. RXN-11126, no gene assigned.
Subsystem: pyoverdine I biosynthesis

- 6 Oxidized-ferredoxins + 3 H2O + H2S ⇌ 6 Reduced-ferredoxins + 6 H+ + Sulfite in the cytosol. SULFITE-REDUCTASE-FERREDOXIN-RXN (EC 1.8.7.1), no gene assigned.
Subsystem: assimilatory sulfate reduction II

- Nitrite [extracellular] + Nitrate [extracellular] ⇌ Nitrite [cytosol] + Nitrate [cytosol]. nitrate transport in via nitrite antiport, no gene assigned.
Subsystem: nitrate reduction I (denitrification)

- 3 H+ + H2S + L-Aspartate4-semialdehyde + 2 Reduced-ferredoxins ⇌ H2O + Homocysteine + 2 Oxidized-ferredoxins in the cytosol. rxn41427_c (EC 2.8.1.m), no gene assigned.
Subsystem: L-methionine biosynthesis IV (archaea)

- Pyruvate + L-Aspartate4-semialdehyde → Dihydrodipicolinate + 2 H2O + H+ in the cytosol. L-Aspartate-4-Semialdehyde Hydro-Lyase (Adding Pyruvate And Cyclizing) (EC 4.2.1.52), no gene assigned.
Subsystem: L-lysine biosynthesis I

- ATP + beta-D-Ribofuranose ⇌ ADP + H+ + ribose-5-phosphate in the cytosol. Deoxyribokinase (EC 2.7.1.15), no gene assigned.
Subsystem: ribose phosphorylation

- 2 Fe2+ [extracellular] ⇌ 2 Fe2+ [cytosol]. RXN-9458.ce, no gene assigned.
Subsystem: iron reduction and absorption